Glyoxylate and dicarboxylate metabolism in Escherichia coli O145 H28 str 4865 96
Subsystem of AGORA2 Escherichia coli O145 H28 str 4865 96, a genome-scale metabolic model of Escherichia coli O145 H28 str 4865 96, version 2.01. It holds 17 reactions and 24 genes.

reaction | equation | compartment | EC | gene rule | PMID
Formate Dehydrogenase | Formate + NAD+ => CO2 + NADH | cytosol | 1.2.1.2 | DC23_RS21030 or (DC23_RS21045 or DC23_RS21040) or DC23_RS21035 or DC23_RS20875 or DC23_RS13260 or DC23_RS13270 or DC23_RS13265 or DC23_RS13250 | -
Glycolaldehyde dehydrogenase | glycolaldehyde + H2O + NAD+ <=> glycolate + 2 H+ + NADH | cytosol | 1.2.1.21 | DC23_RS21280 | -
Glycolate oxidase | glycolate + O2 => glyoxylate + Hydrogen peroxide | cytosol | 1.1.3.15 | unknown gene and DC23_RS22740 | -
glyoxalate carboligase | 2 glyoxylate + H+ => 2-Hydroxy-3-oxopropanoate + CO2 | cytosol | 4.1.1.47 | DC23_RS09540 | -
hydroxypyruvate isomerase | 3-hydroxypyruvate <=> 2-Hydroxy-3-oxopropanoate | cytosol | 5.3.1.22 | DC23_RS09535 | -
tartronate semialdehyde reductase irreversible | 2-Hydroxy-3-oxopropanoate + H+ + NADH => D-glycerate + NAD+ | cytosol | - | DC23_RS22070 or DC23_RS09530 | -
tartronate semialdehyde reductase, NADP | 2-Hydroxy-3-oxopropanoate + H+ + NADPH <=> D-glycerate + NADP+ | cytosol | 1.1.1.60 | DC23_RS22070 or DC23_RS09530 | -
Glyoxylate synthase, reversible | CoA + H+ + L-malate <=> Acetyl-CoA + glyoxylate + H2O | cytosol | 2.3.3.9 | 1078035.3.2458_45.peg or 1078035.3.936_44.peg | -
Glycolate oxidase | glycolate + Ubiquinone-8 => glyoxylate + Ubiquinol-8 | cytosol | 1.1.3.15 | DC23_RS0124295 and DC23_RS22740 and DC23_RS22745 | -
Glycolate oxidase | glycolate + Menaquinone 8 => glyoxylate + Menaquinol 8 | cytosol | 1.1.3.15 | DC23_RS22745 and DC23_RS0124295 and DC23_RS22740 | -
Glycolate oxidase | 2-Demethylmenaquinone 8 + glycolate => 2-Demethylmenaquinol 8 + glyoxylate | cytosol | 1.1.3.15 | DC23_RS0124295 and DC23_RS22740 and DC23_RS22745 | -
lacaldehyde reductase (S-propane-1,2-diol forming) | H+ + (S)-lactaldehyde + NADH <=> (S)-propane-1,2-diol + NAD+ | cytosol | 1.1.1.77 | DC23_RS06645 | -
Phosphoglycolate Phosphatase | 2-phosphonatoglycolate(3-) + H2O => glycolate + phosphate | cytosol | 3.1.3.18 | DC23_RS19200 | -
(R,R)-tartrate carboxy-lyase (D-glycerate-forming), irreversible | H+ + L-tartrate => CO2 + D-glycerate | cytosol | - | DC23_RS23135 and DC23_RS23135 | -
L(+)-tartrate dehydratase | L-tartrate => H2O + Oxaloacetate | cytosol | 4.2.1.32 | DC23_RS22360 or DC23_RS22365 | -
tartrate dehydrogenase | NAD+ + L-tartrate <=> H+ + NADH + Oxaloglycolate | cytosol | 1.1.1.93 | DC23_RS23135 and DC23_RS23135 | -
meso-Tartaric acid:NAD+ oxidoreductase | NAD+ + meso-Tartrate <=> H+ + NADH + Oxaloglycolate | cytosol | 1.1.1.93 | DC23_RS23135 and DC23_RS23135 | -

Genes: DC23_RS21030, DC23_RS21045, DC23_RS21040, DC23_RS21035, DC23_RS20875, DC23_RS13260, DC23_RS13270, DC23_RS13265, DC23_RS13250, DC23_RS21280, DC23_RS09540, 1078035.3.2458_45.peg, 1078035.3.936_44.peg, DC23_RS22740, DC23_RS0124295, DC23_RS22745, DC23_RS09535, DC23_RS06645, DC23_RS19200, DC23_RS23135, DC23_RS22360, DC23_RS22365, DC23_RS22070, DC23_RS09530